Lipids in Lachnospiraceae bacterium KH1P17
Subsystem of EMBL GEMs Lachnospiraceae bacterium KH1P17, a genome-scale metabolic model of Lachnospiraceae bacterium KH1P17. It holds 5 reactions and 1 gene.
The model file names no subsystems; reactions are grouped by the subsystem or pathway that their identifiers have in BiGG, VMH, KEGG or MetaCyc, so a group may be only a fragment of its pathway.

1. Acetyl CoA C acyltransferase  decanoyl CoA (ACACT5r_1), EC 2.3.1.16
   Acetyl-CoA + Decanoyl CoA <-> 3-Oxododecanoyl-CoA + Coenzyme A  (cytosol)

2. Acetyl CoA C acyltransferase  dodecanoyl CoA (ACACT6r_1)
   Acetyl-CoA + Dodecanoyl CoA n C120CoA <-> 3-Oxotetradecanoyl-CoA + Coenzyme A  (cytosol)

3. Acyl CoA dehydrogenase  2 methylbutnoyl CoA (ACOAD20), EC 1.3.99.2
   O2 + 2 2-Methylbutanoyl-CoA -> 2 H2O + 2 Trans-2-Methylbut-2-enoyl-CoA  (cytosol)
   Genes: WP_079484972.1

4. Acyl CoA dehydrogenase  decanoyl CoA (ACOAD4_1), EC 1.1.1, 1.3.99.3
   Nicotinamide adenine dinucleotide + Decanoyl CoA <-> Trans-Dec-2-enoyl-CoA + H+ + Nicotinamide adenine dinucleotide - reduced  (cytosol)
   Genes: WP_079484972.1

5. Acyl CoA dehydrogenase  dodecanoyl CoA (ACOAD5_1)
   Nicotinamide adenine dinucleotide + Dodecanoyl CoA n C120CoA <-> H+ + Nicotinamide adenine dinucleotide - reduced + Trans Dodec 2 enoyl CoA  (cytosol)
   Genes: WP_079484972.1